results_no_weight_file (opencobra/cobratoolbox): Valine, Leucine, and Isoleucine Metabolism
Organism: Escherichia coli str. K-12 substr. MG1655
15 reactions and 16 genes.
The model file names no subsystems; reactions are grouped by the subsystem or pathway that their identifiers have in BiGG, VMH, KEGG or MetaCyc, so a group may be only a fragment of its pathway.

reaction | equation | compartment | EC | gene rule | PMID
ACLS: acetolactate synthase | H+ + 2 pyr -> (S)-2-Acetolactate + CO2 | cytosol | 2.2.1.6 | (ilvN and ilvB) or (ilvI and ilvH) | -
KARA1: ketol-acid reductoisomerase (2,3-dihydroxy-3-methylbutanoate) | (R)-2,3-Dihydroxy-3-methylbutanoate + NADP+ <-> (S)-2-Acetolactate + H+ + NADPH | cytosol | 1.1.1.383, 1.1.1.86 | ilvC | -
DHAD1: dihydroxy-acid dehydratase (2,3-dihydroxy-3-methylbutanoate) | (R)-2,3-Dihydroxy-3-methylbutanoate -> 3mob + H2O | cytosol | 4.2.1.9 | ilvD | -
IPPS: 2-isopropylmalate synthase | 3mob + Acetyl-CoA + H2O -> 3-Carboxy-3-hydroxy-4-methylpentanoate + CoA + H+ | cytosol | 2.3.3.13 | leuA | -
IPPMIb: 2-isopropylmalate hydratase | 2-Isopropylmaleate + H2O <-> 3-Carboxy-3-hydroxy-4-methylpentanoate | cytosol | 4.2.1.33 | leuC and leuD | -
VALTA: valine transaminase | akg + val-L <-> 3mob + glu-L | cytosol | 2.6.1.42, 2.6.1.6 | ilvE | -
ILETA: isoleucine transaminase | akg + ile-L <-> 3mop + glu-L | cytosol | 2.6.1.42 | ilvE | -
LEUTAi: leucine transaminase (irreversible) | 4mop + glu-L -> akg + leu-L | cytosol | 2.6.1.42, 2.6.1.6, 2.6.1.67 | (ilvE) or (tyrB) | -
IPMD: 3-isopropylmalate dehydrogenase | 3-Carboxy-2-hydroxy-4-methylpentanoate + NAD+ -> 3-Carboxy-4-methyl-2-oxopentanoate + H+ + NADH | cytosol | 1.1.1.85 | leuB | -
OMCDC: 2-Oxo-4-methyl-3-carboxypentanoate decarboxylation | 3-Carboxy-4-methyl-2-oxopentanoate + H+ -> 4mop + CO2 | cytosol | 1.1.1.85 | leuB | -
IPPMIa: 3-isopropylmalate dehydratase | 3-Carboxy-2-hydroxy-4-methylpentanoate <-> 2-Isopropylmaleate + H2O | cytosol | 4.2.1.33 | leuC and leuD | -
THRD_L: L-threonine deaminase | thr-L -> 2-Oxobutanoate + Ammonium | cytosol | 4.3.1.19 | (sdaB) or (ilvA) or (sdaA) or (tdcB) | -
ACHBS: 2-aceto-2-hydroxybutanoate synthase | 2-Oxobutanoate + H+ + pyr -> (S)-2-Aceto-2-hydroxybutanoate + CO2 | cytosol | 2.2.1.6 | (ilvN and ilvB) or (ilvI and ilvH) | -
KARA2: ketol-acid reductoisomerase (2-Acetolactate) | (S)-2-Aceto-2-hydroxybutanoate + H+ + NADPH <-> (R)-2,3-Dihydroxy-3-methylpentanoate + NADP+ | cytosol | 1.1.1.86 | ilvC | -
DHAD2: Dihydroxy-acid dehydratase (2,3-dihydroxy-3-methylpentanoate) | (R)-2,3-Dihydroxy-3-methylpentanoate -> 3mop + H2O | cytosol | 4.2.1.9 | ilvD | -